Path2Models BMID000000142757: Selenocompound metabolism
Organism: Rickettsia prowazekii str. NMRC Madrid E
3 reactions and 3 genes.
The model assigns no subsystems; reactions are grouped by the KEGG pathway of their KEGG reaction, so a group may be only a fragment of its pathway. Arrows are two-way because the pipeline did not curate directions.

reaction | equation | compartment | EC | gene rule | PMID
MNXR15372_i: Hydrogen selenide:NADP+ oxidoreductase | 2 H(+) + 3 H2O + 3 NADP(+) + hydrogen selenide <=> 5 H(+) + selenous acid + 3 NADPH | intracellular | 1.8.1.2, 1.8.1.9 | H374_5510 or H374_6250 | -
MNXR59708_i: Selenomethionine:tRNAMet ligase (AMP-forming) | diphosphate(3-) + AMP + Sem-tRNA(Met) <=> L-selenomethionine + ATP + tRNA(Met) | intracellular | 6.1.1.10 | H374_3710 | -
MNXR61128_i: methaneselenol:NADP+ oxidoreductase | 2 H2O + 2 NADP(+) + methylselenol <=> 2 H(+) + Methylselenic acid + 2 NADPH | intracellular | 1.8.1.9 | H374_5510 or H374_6250 | -

Genes: H374_5510, H374_6250, H374_3710